Sulfur metabolism in an organism or community that the file does not name
Subsystem of Model Exported from COBRA Toolbox (emilpaulitz/PCM), a genome-scale metabolic model of an organism or community that the file does not name. It holds 4 reactions and 4 genes.

1. acetyl-CoA:L-serine O-acetyltransferase (R00586), EC 2.3.1.30
   [FA0705] CoA 2:0 [Acetyl coenzyme A] + Serine → CoA + O-Acetyl-L-serine  (chloroplast)
   Genes: T459_20883 or T459_24664

2. O3-acetyl-L-serine:hydrogen-sulfide 2-amino-2-carboxyethyltransferase; (R00897), EC 2.5.1.47
   Hydrosulfide + O-Acetyl-L-serine → Acetate + Cysteine  (chloroplast)
   Genes: T459_03488

3. 3'-phospho-5'-adenylyl sulfate 3'-phosphohydrolase (R00508), EC 3.1.3.7
   H2O, water + 3'-Phosphoadenylyl sulfate → Orthophosphate + 4 H+, proton + Adenosine 5-phosphosulfate  (chloroplast)
   Genes: T459_05688
   Note: Imported from aragem model, gpr from Uniprot

4. succinyl-CoA:L-homoserine O-succinyltransferase (R01777), EC 2.3.1.46
   Homoserine + Succinyl-CoA ⇌ CoA + 4 H+, proton + O-Succinyl-L-homoserine  (chloroplast)
   Genes: unknown gene

Genes: T459_20883, T459_24664, T459_03488, T459_05688